Pathway: Pyrimidine metabolism - Erythrobacter sp. JK5
KEGG pathway eryt00240
Organism: Erythrobacter sp. JK5 (Prokaryotes > Bacteria > Alphaproteobacteria > Erythrobacter)
Genes are placed on KEGG's reference pathway by orthology. The organism may not use every step.
Class: Metabolism > Nucleotide metabolism

## Pyrimidine ribonucleotide biosynthesis, UMP => UDP/UTP,CDP/CTP (module M00052, complete in this genome)
Step 1: UMP <=> UDP. ATP + UMP <=> ADP + UDP (R00158, EC 2.7.4.22). Catalysed by uridylate kinase: KDC96_07285.
Step 2: UDP <=> UTP. ATP + UDP <=> ADP + UTP (R00156, EC 2.7.4.6). Catalysed by nucleoside-diphosphate kinase: ndk (KDC96_02160).
Step 3: UTP => CTP. ATP + UTP + Ammonia <=> ADP + Orthophosphate + CTP (R00571, EC 6.3.4.2). Catalysed by CTP synthase: KDC96_04540. Alternatively: ATP + UTP + L-Glutamine + H2O <=> ADP + Orthophosphate + CTP + L-Glutamate (R00573, EC 6.3.4.2). Catalysed by CTP synthase: KDC96_04540.
Step 4: CTP <=> CDP. ATP + CDP <=> ADP + CTP (R00570, EC 2.7.4.6). Catalysed by nucleoside-diphosphate kinase: ndk.

## Deoxyribonucleotide biosynthesis, ADP/GDP/CDP/UDP => dATP/dGTP/dCTP/dUTP (module M00053, complete in this genome)
Step 1: ADP => dADP. dADP + Thioredoxin disulfide + H2O <=> Thioredoxin + ADP (R02017, EC 1.17.4.1). Catalysed by ribonucleoside-diphosphate reductase alpha chain: KDC96_11575; ribonucleoside-diphosphate reductase beta chain: KDC96_11550.
Step 2: dADP => dATP. ATP + dADP <=> ADP + dATP (R01137, EC 2.7.4.6). Catalysed by nucleoside-diphosphate kinase: ndk.
Step 3: New starting compound: GDP => dGDP. dGDP + Thioredoxin disulfide + H2O <=> GDP + Thioredoxin (R02019, EC 1.17.4.1). Catalysed by ribonucleoside-diphosphate reductase alpha chain: KDC96_11575; ribonucleoside-diphosphate reductase beta chain: KDC96_11550.
Step 4: dGDP => dGTP. ATP + dGDP <=> ADP + dGTP (R01857, EC 2.7.4.6). Catalysed by nucleoside-diphosphate kinase: ndk.
Step 5: New starting compound: CDP => dCDP. dCDP + Thioredoxin disulfide + H2O <=> Thioredoxin + CDP (R02024, EC 1.17.4.1). Catalysed by ribonucleoside-diphosphate reductase alpha chain: KDC96_11575; ribonucleoside-diphosphate reductase beta chain: KDC96_11550.
Step 6: dCDP <=> dCTP. ATP + dCDP <=> ADP + dCTP (R02326, EC 2.7.4.6). Catalysed by nucleoside-diphosphate kinase: ndk.
Step 7: New starting compound: UDP => dUDP. dUDP + Thioredoxin disulfide + H2O <=> Thioredoxin + UDP (R02018, EC 1.17.4.1). Catalysed by ribonucleoside-diphosphate reductase alpha chain: KDC96_11575; ribonucleoside-diphosphate reductase beta chain: KDC96_11550.
Step 8: dUDP <=> dUTP. ATP + dUDP <=> ADP + dUTP (R02331, EC 2.7.4.6). Catalysed by nucleoside-diphosphate kinase: ndk.

## De novo pyrimidine biosynthesis, glutamine (+ PRPP) => UMP (module M00051, partly present)
Step 1: L-Glutamine => Carbamoyl phosphate. 2 ATP + L-Glutamine + HCO3- + H2O <=> 2 ADP + Orthophosphate + L-Glutamate + Carbamoyl phosphate (R00575, EC 6.3.5.5). Catalysed by carbamoyl-phosphate synthase large subunit: carB (KDC96_05335); carbamoyl-phosphate synthase small subunit: carA (KDC96_05345).
Step 2: Carbamoyl phosphate => N-Carbamoyl-L-aspartate. Carbamoyl phosphate + L-Aspartate <=> Orthophosphate + N-Carbamoyl-L-aspartate (R01397, EC 2.1.3.2). Catalysed by aspartate carbamoyltransferase catalytic subunit: KDC96_09555.
Step 3: N-Carbamoyl-L-aspartate <=> (S)-Dihydroorotate. (S)-Dihydroorotate + H2O <=> N-Carbamoyl-L-aspartate (R01993, EC 3.5.2.3). Catalysed by dihydroorotase: pyrC (KDC96_07765), KDC96_09550.
Step 4: (S)-Dihydroorotate <=> Orotate. (S)-Dihydroorotate + Quinone <=> Orotate + Hydroquinone (R01868, EC 1.3.5.2). Catalysed by dihydroorotate dehydrogenase: KDC96_12775.
Step 5: Orotate + 5-Phospho-alpha-D-ribose 1-diphosphate <=> Orotidine 5'-phosphate. Orotidine 5'-phosphate + Diphosphate <=> Orotate + 5-Phospho-alpha-D-ribose 1-diphosphate (R01870, EC 2.4.2.10). Catalysed by orotate phosphoribosyltransferase: pyrE (KDC96_07900).
Step 6: Orotidine 5'-phosphate => UMP. Orotidine 5'-phosphate <=> UMP + CO2 (R00965, EC 4.1.1.23). Catalysed by orotidine-5'-phosphate decarboxylase: pyrF (KDC96_03455).

## Pyrimidine deoxyribonucleotide biosynthesis, UDP => dTTP (module M00938, partly present)
Step 1: UDP => dUDP. Reaction R02018 (KDC96_11575, KDC96_11550), as in step 7 of module M00053.
Step 2: dUDP <=> dUTP. Reaction R02331 (ndk), as in step 8 of module M00053.
Step 3: dUTP => dUMP. dUTP + H2O <=> dUMP + Diphosphate (R02100, EC 3.6.1.23). Catalysed by dUTP diphosphatase: dut (KDC96_15540).
Step 4: dUMP => dTMP. dUMP + 5,10-Methylenetetrahydrofolate <=> Dihydrofolate + dTMP (R02101, EC 2.1.1.45). Catalysed by thymidylate synthase: thyA (KDC96_05875).
Step 5: dTMP => dTDP. Reaction R02094. No gene is listed for this step.
Step 6: dTDP <=> dTTP. ATP + dTDP <=> ADP + dTTP (R02093, EC 2.7.4.6). Catalysed by nucleoside-diphosphate kinase: ndk.

## Further reactions
3-Oxopropanoate => 3-Hydroxypropanoate. 3-Hydroxypropanoate + NADP+ <=> 3-Oxopropanoate + NADPH + H+ (R09289, EC 1.1.1.-). Catalysed by 3-hydroxypropanoate dehydrogenase: KDC96_02590.
UMP => Uridine. UMP + H2O <=> Uridine + Orthophosphate (R00963, EC 3.1.3.5). Catalysed by 5'/3'-nucleotidase: surE (KDC96_09605).
dUMP => Deoxyuridine. dUMP + H2O <=> Deoxyuridine + Orthophosphate (R02102, EC 3.1.3.5). Catalysed by 5'/3'-nucleotidase: surE.
Deoxyuridine => dUMP. ATP + Deoxyuridine <=> ADP + dUMP (R02099, EC 2.7.1.21). Catalysed by thymidine kinase: KDC96_01385.
dTMP => Thymidine. dTMP + H2O <=> Thymidine + Orthophosphate (R01569, EC 3.1.3.5). Catalysed by 5'/3'-nucleotidase: surE.
Thymidine => dTMP. ATP + Thymidine <=> ADP + dTMP (R01567, EC 2.7.1.21). Catalysed by thymidine kinase: KDC96_01385.
dTTP => dTMP. dTTP + H2O <=> dTMP + Diphosphate (R11323, EC 3.6.1.9, 3.6.1.-). Catalysed by nucleoside triphosphate diphosphatase: mazG (KDC96_04730); nucleoside triphosphate pyrophosphatase: maf (KDC96_08130), maf (KDC96_12960).
UTP => UMP. UTP + H2O <=> UMP + Diphosphate (R00662, EC 3.6.1.9, 3.6.1.-). Catalysed by nucleoside triphosphate diphosphatase: mazG; nucleoside triphosphate pyrophosphatase: maf.
UTP => dUTP. UTP + Formate <=> dUTP + CO2 + H2O (R11635, EC 1.1.98.6). Catalysed by ribonucleoside-triphosphate reductase (formate): KDC96_06950.
CTP => CMP. CTP + H2O <=> CMP + Diphosphate (R00515, EC 3.6.1.9, 3.6.1.-). Catalysed by nucleoside triphosphate diphosphatase: mazG; nucleoside triphosphate pyrophosphatase: maf.
CMP => Cytidine. CMP + H2O <=> Cytidine + Orthophosphate (R00511, EC 3.1.3.5). Catalysed by 5'/3'-nucleotidase: surE.
CMP <=> CDP. ATP + CMP <=> ADP + CDP (R00512, EC 2.7.4.25). Catalysed by CMP/dCMP kinase: KDC96_03540.
dCMP => Deoxycytidine. dCMP + H2O <=> Deoxycytidine + Orthophosphate (R01664, EC 3.1.3.5). Catalysed by 5'/3'-nucleotidase: surE.
dCMP <=> dCDP. ATP + dCMP <=> ADP + dCDP (R01665, EC 2.7.4.25). Catalysed by CMP/dCMP kinase: KDC96_03540.
2'-Deoxy-5-hydroxymethylcytidine-5'-diphosphate => 2'-Deoxy-5-hydroxymethylcytidine-5'-triphosphate. 2'-Deoxy-5-hydroxymethylcytidine-5'-diphosphate + ATP <=> 2'-Deoxy-5-hydroxymethylcytidine-5'-triphosphate + ADP (R00139, EC 2.7.4.6). Catalysed by nucleoside-diphosphate kinase: ndk.
Deoxycytidine => Deoxyuridine. Deoxycytidine + H2O <=> Deoxyuridine + Ammonia (R02485, EC 3.5.4.5). Catalysed by cytidine deaminase: KDC96_15340.
dCTP => dUTP. dCTP + H2O <=> dUTP + Ammonia (R02325, EC 3.5.4.13). Catalysed by dCTP deaminase: KDC96_11430.
Cytidine => Uridine. Cytidine + H2O <=> Uridine + Ammonia (R01878, EC 3.5.4.5). Catalysed by cytidine deaminase: KDC96_15340.
CTP => dCTP. CTP + Formate <=> dCTP + CO2 + H2O (R11636, EC 1.1.98.6). Catalysed by ribonucleoside-triphosphate reductase (formate): KDC96_06950.
3'-UMP => Uridine. 3'-UMP + H2O <=> Uridine + Orthophosphate (R01877, EC 3.1.3.6). Catalysed by 5'/3'-nucleotidase: surE.
3'-CMP => Cytidine. 3'-CMP + H2O <=> Cytidine + Orthophosphate (R02370, EC 3.1.3.6). Catalysed by 5'/3'-nucleotidase: surE.

## Modules complete in this genome
Pyrimidine ribonucleotide biosynthesis, UMP => UDP/UTP,CDP/CTP (M00052)
Deoxyribonucleotide biosynthesis, ADP/GDP/CDP/UDP => dATP/dGTP/dCTP/dUTP (M00053)
